Path2Models BMID000000140268: Nitrogen metabolism
Organism: Salmonella enterica subsp. enterica serovar Typhi str. Ty2
21 reactions and 34 genes.
The model assigns no subsystems; reactions are grouped by the KEGG pathway of their KEGG reaction, so a group may be only a fragment of its pathway. Arrows are two-way because the pipeline did not curate directions.

- H(+) + L-glutamine zwitterion + ADP + phosphate <=> NH4(+) + ATP + L-glutamate in the intracellular. L-Glutamate:ammonia ligase (ADP-forming) (EC 6.3.1.2), encoded by t3614 or t1446 or MetaCyc_GH9O_4960_MONOMER.
- H(+) + 2-oxoglutarate + L-glutamine zwitterion + NADPH <=> NADP(+) + 2 L-glutamate in the intracellular. L-Glutamate:NADP+ oxidoreductase (transaminating) (EC 1.4.1.13), encoded by t3247 or t3248 or t1082 or t1178 or t1936 or t2195 or MetaCyc_GH9O_4143_MONOMER or MetaCyc_GH9O_4144_MONOMER.
- H(+) + NADH(2-) + 2-oxoglutarate + L-glutamine zwitterion <=> NAD(+) + 2 L-glutamate in the intracellular. L-glutamate:NAD+ oxidoreductase (transaminating) (EC 1.4.1.14), encoded by t3247 or t3248 or t1082 or t1178 or t1936 or t2195 or MetaCyc_GH9O_4143_MONOMER or MetaCyc_GH9O_4144_MONOMER.
- H2O + NAD(+) + L-glutamate <=> H(+) + NADH(2-) + NH4(+) + 2-oxoglutarate in the intracellular. L-glutamate:NAD+ oxidoreductase (deaminating) (EC 1.4.1.2, 1.4.1.3, 1.4.1.4), encoded by t1082 or t1178 or t1936 or t3247 or t3248 or MetaCyc_GH9O_2041_MONOMER.
- H2O + NADP(+) + L-glutamate <=> H(+) + NH4(+) + 2-oxoglutarate + NADPH in the intracellular. L-Glutamate:NADP+ oxidoreductase (deaminating) (EC 1.4.1.13, 1.4.1.2, 1.4.1.3, 1.4.1.4), encoded by t1082 or t1178 or t1936 or t3247 or t3248 or MetaCyc_GH9O_2041_MONOMER or MetaCyc_GH9O_4143_MONOMER or MetaCyc_GH9O_4144_MONOMER.
- 2 H(+) + 2 reduced ferredoxin + 2-oxoglutarate + L-glutamine zwitterion <=> 2 oxidized ferredoxin + 2 L-glutamate in the intracellular. L-glutamate:ferredoxin oxidoreductase (transaminating) (EC 1.4.7.1), encoded by MetaCyc_GH9O_4143_MONOMER or MetaCyc_GH9O_4144_MONOMER.
- nitrite + 2 oxidized ferredoxin + H2O <=> 2 reduced ferredoxin + nitrate in the intracellular. nitrite:ferredoxin oxidoreductase (EC 1.7.7.2), encoded by t0605 or t0608 or t1488 or t1489 or t1670 or t1671 or t1672 or t1673 or MetaCyc_GH9O_731_MONOMER.
- 8 H(+) + 8 reduced ferredoxin + 16 H2O + 16 ATP + dinitrogen <=> 2 NH4(+) + 8 oxidized ferredoxin + 16 ADP + 16 phosphate + H2 in the intracellular. reduced ferredoxin:dinitrogen oxidoreductase (ATP-hydrolysing) (EC 1.18.6.1), encoded by t2181.
- 7 H(+) + nitrite + 6 reduced ferredoxin <=> NH4(+) + 6 oxidized ferredoxin + 2 H2O in the intracellular. Ammonia:ferredoxin oxidoreductase (EC 1.7.7.1), encoded by t4030 or t4031 or t4183.
- 6 H(+) + nitrite + 6 ferrocytochrome c <=> NH4(+) + 2 H2O + 6 ferricytochrome c in the intracellular. ammonia:ferricytochrome-c oxidoreductase (EC 1.7.2.2), encoded by t4183 or t4030 or t4031.
- 5 H(+) + 3 NADH(2-) + nitrite <=> NH4(+) + 2 H2O + 3 NAD(+) in the intracellular. NIRBD-RXN.c (EC 1.6.6.-, 1.7.1.4), encoded by t4030 or t4031 or t4183.
- H(+) + NADH(2-) + nitrate <=> nitrite + H2O + NAD(+) in the intracellular. nitrite:NAD+ oxidoreductase (EC 1.17.3.2, 1.7.1.1, 1.7.1.2), encoded by t0605 or t0608 or t1488 or t1489 or t1670 or t1671 or t1672 or t1673 or MetaCyc_GH9O_731_MONOMER.
- 2 H(+) + NADH(2-) + hydroxylamine <=> NH4(+) + H2O + NAD(+) in the intracellular. ammonia:NAD+ oxidoreductase (EC 1.7.1.10, 1.7.99.1), encoded by MetaCyc_GH9O_2584_MONOMER.
- 5 H(+) + nitrite + 3 NADPH <=> NH4(+) + 2 H2O + 3 NADP(+) in the intracellular. Nitrite reductase (NAD(P)H) (EC 1.7.1.4), encoded by t4030 or t4031 or t4183 or MetaCyc_GH9O_4314_MONOMER.
- H(+) + nitrate + NADPH <=> nitrite + H2O + NADP(+) in the intracellular. nitrite:NADP+ oxidoreductase (EC 1.7.1.1, 1.7.1.2, 1.7.1.3), encoded by t0605 or t0608 or t1488 or t1489 or t1670 or t1671 or t1672 or t1673 or MetaCyc_GH9O_731_MONOMER.
- H2O + NADP(+) + dinitrogen oxide <=> H(+) + 2 nitric oxide + NADPH in the intracellular. nitrous-oxide:NADP+ oxidoreductase (EC 1.7.1.14, 1.7.2.5), encoded by MetaCyc_GH9O_3524_MONOMER.
- nitrite + H2O + an oxidized electron acceptor <=> nitrate + AH2 in the intracellular. nitrite:acceptor oxidoreductase (EC 1.7.99.4), encoded by t0605 or t0608 or t1488 or t1489 or t1670 or t1671 or t1672 or t1673 or MetaCyc_GH9O_731_MONOMER.
- H2O + ATP + 6 a reduced flavodoxin + dinitrogen <=> 2 NH4(+) + 6 an oxidized flavodoxin + ADP + phosphate in the intracellular. Reduced flavodoxin:dinitrogen oxidoreductase (ATP-hydrolysing) (EC 1.19.6.1), encoded by t2181.
- 3 H(+) + carbamoyl phosphate(2-) + 2 ADP + phosphate <=> CO(2) + NH4(+) + H2O + 2 ATP in the intracellular. Carbon-dioxide:ammonia ligase (ADP-forming,carbamate-phosphorylating) (EC 6.3.4.16), encoded by t2329 or t4500 or MetaCyc_GH9O_81_MONOMER or MetaCyc_GH9O_82_MONOMER.
- H(+) + bicarbonate <=> CO(2) + H2O in the intracellular. carbonate hydro-lyase (carbon-dioxide-forming) (EC 1.6.5.4, 4.2.1.1), encoded by t0176 or MetaCyc_GH9O_209_MONOMER.
- ATP + carbamate <=> carbamoyl phosphate(2-) + ADP in the intracellular. ATP:carbamate phosphotransferase (EC 2.7.2.2, 6.3.4.16), encoded by t2329 or t4500.